Protein export - Mycobacterium tuberculosis 7199-99
KEGG pathway mtub03060
Organism: Mycobacterium tuberculosis 7199-99 (Prokaryotes > Bacteria > Actinomycetota > Mycobacterium)
Derived from the reference map by orthology, which does not show that the pathway is active here.
Only part of this genome's gene assignments is listed here.
Class: Genetic Information Processing > Folding, sorting and degradation

## Genes
MT7199_2214: hypothetical protein [K01551; EC 7.3.2.7, 7.3.-.-]
MT7199_1847: putative PREprotein TRANSLOCASE ATPase SECA2 [K03070; EC 7.4.2.8]
MT7199_3282: putative PREprotein TRANSLOCASE SECA1 1 SUBUNIT [K03070; EC 7.4.2.8]
MT7199_2936: putative SIGNAL PEPTIDASE I LEPB (SPASE I) (LEADER PEPTIDASE I) [K03100; EC 3.4.21.89]
lspA (MT7199_1575): putative LIPOprotein SIGNAL PEPTIDASE LSPA [K03101; EC 3.4.23.36]
MT7199_2949: putative SIGNAL RECOGNITION PARTICLE protein FFH (FIFTY-FOUR HOMOLOG) (SRP protein) [K03106; EC 3.6.5.4]
tatA (MT7199_2125): sec-independent protein translocase protein TatA [K03116]
